Pathway: Biosynthesis of cofactors - Moritella marina (part 2 of 2)
KEGG pathway mmaa01240
Organism: Moritella marina (Prokaryotes > Bacteria > other Gammaproteobacteria > Moritella)
The steps and any description are KEGG's general ones. This genome's genes are matched to them by orthology.
Only part of this genome's gene assignments is listed here.

## C1-unit interconversion, prokaryotes (module M00140, complete in this genome)
Step 4: 10-Formyltetrahydrofolate => Tetrahydrofolate. Tetrahydrofolate + Formate + ATP <=> ADP + Orthophosphate + 10-Formyltetrahydrofolate (R00943, EC 6.3.4.3). Catalysed by formate--tetrahydrofolate ligase: FR932_11310.

## Lipoic acid biosynthesis, plants and bacteria, octanoyl-ACP => dihydrolipoyl-E2/H (module M00881, complete in this genome)
Step 1: Octanoyl-[acp] => [Lipoyl-carrier protein E2]-N6-octanoyl-L-lysine. Octanoyl-[acp] + Lipoyl-carrier protein E2 <=> [Lipoyl-carrier protein E2]-N6-octanoyl-L-lysine + Acyl-carrier protein (R12427, EC 2.3.1.181). Catalysed by lipoyl(octanoyl) transferase: lipB (FR932_14710).
Step 2: [Lipoyl-carrier protein E2]-N6-octanoyl-L-lysine => Enzyme N6-(dihydrolipoyl)lysine. [Lipoyl-carrier protein E2]-N6-octanoyl-L-lysine + [Fe-S] cluster scaffold protein carrying a [4Fe-4S]2+ cluster + 2 S-Adenosyl-L-methionine + 2 Reduced [2Fe-2S] ferredoxin + 8 H+ <=> Enzyme N6-(dihydrolipoyl)lysine + [Fe-S] cluster scaffold protein + 2 Hydrogen sulfide + 4 Fe2+ + 2 L-Methionine + 2 5'-Deoxyadenosine + 2 Oxidized [2Fe-2S] ferredoxin (R12423, EC 2.8.1.8). Catalysed by lipoyl synthase: lipA (FR932_14715).
Step 3: From the substrate of step 1: Octanoyl-[acp] => [Glycine cleavage system H]-N6-octanoyl-L-lysine. Octanoyl-[acp] + Glycine cleavage system H <=> [Glycine cleavage system H]-N6-octanoyl-L-lysine + Acyl-carrier protein (R12428, EC 2.3.1.181). Catalysed by lipoyl(octanoyl) transferase: lipB.
Step 4: [Glycine cleavage system H]-N6-octanoyl-L-lysine => Dihydrolipoylprotein. [Glycine cleavage system H]-N6-octanoyl-L-lysine + [Fe-S] cluster scaffold protein carrying a [4Fe-4S]2+ cluster + 2 S-Adenosyl-L-methionine + 2 Reduced [2Fe-2S] ferredoxin + 8 H+ <=> Dihydrolipoylprotein + [Fe-S] cluster scaffold protein + 2 Hydrogen sulfide + 4 Fe2+ + 2 L-Methionine + 2 5'-Deoxyadenosine + 2 Oxidized [2Fe-2S] ferredoxin (R12424, EC 2.8.1.8). Catalysed by lipoyl synthase: lipA.

## Glutathione biosynthesis, glutamate => glutathione (module M00118, complete in this genome)
Step 1: L-Glutamate => gamma-L-Glutamyl-L-cysteine. ATP + L-Glutamate + L-Cysteine <=> ADP + Orthophosphate + gamma-L-Glutamyl-L-cysteine (R00894, EC 6.3.2.2). Catalysed by glutamate---cysteine ligase: FR932_15190.
Step 2: gamma-L-Glutamyl-L-cysteine => Glutathione. ATP + gamma-L-Glutamyl-L-cysteine + Glycine <=> ADP + Orthophosphate + Glutathione (R00497, EC 6.3.2.3). Catalysed by glutathione synthase: gshB (FR932_00650), gshB (FR932_07520), FR932_11885.

## Menaquinone biosynthesis, chorismate (+ polyprenyl-PP) => menaquinol (module M00116, partly present)
Step 1: Chorismate <=> Isochorismate (R01717, EC 5.4.4.2). Catalysed by menaquinone-specific isochorismate synthase: FR932_09770.
Step 2: Isochorismate => 2-Succinyl-5-enolpyruvyl-6-hydroxy-3-cyclohexene-1-carboxylate. Isochorismate + 2-Oxoglutarate <=> 2-Succinyl-5-enolpyruvyl-6-hydroxy-3-cyclohexene-1-carboxylate + CO2 (R08165, EC 2.2.1.9). Catalysed by 2-succinyl-5-enolpyruvyl-6-hydroxy-3-cyclohexene-1-carboxylate synthase: FR932_09765.
Step 3: 2-Succinyl-5-enolpyruvyl-6-hydroxy-3-cyclohexene-1-carboxylate => (1R,6R)-6-Hydroxy-2-succinylcyclohexa-2,4-diene-1-carboxylate. 2-Succinyl-5-enolpyruvyl-6-hydroxy-3-cyclohexene-1-carboxylate <=> (1R,6R)-6-Hydroxy-2-succinylcyclohexa-2,4-diene-1-carboxylate + Pyruvate (R08166, EC 4.2.99.20). Catalysed by 2-succinyl-6-hydroxy-2,4-cyclohexadiene-1-carboxylate synthase: menH (FR932_09760).
Step 4: (1R,6R)-6-Hydroxy-2-succinylcyclohexa-2,4-diene-1-carboxylate => 2-Succinylbenzoate. 2-Succinylbenzoate + H2O <=> (1R,6R)-6-Hydroxy-2-succinylcyclohexa-2,4-diene-1-carboxylate (R04031, EC 4.2.1.113). Catalysed by o-succinylbenzoate synthase: menC (FR932_09750).
Step 5: 2-Succinylbenzoate => 2-Succinylbenzoyl-CoA. ATP + 2-Succinylbenzoate + CoA <=> AMP + Diphosphate + 2-Succinylbenzoyl-CoA (R04030, EC 6.2.1.26). Catalysed by o-succinylbenzoate---CoA ligase: menE (FR932_09745).
Step 6: 2-Succinylbenzoyl-CoA => 1,4-Dihydroxy-2-naphthoyl-CoA. 2-Succinylbenzoyl-CoA <=> 1,4-Dihydroxy-2-naphthoyl-CoA + H2O (R07263, EC 4.1.3.36). Catalysed by naphthoate synthase: menB (FR932_09755).
Step 7: 1,4-Dihydroxy-2-naphthoyl-CoA => 1,4-Dihydroxy-2-naphthoate. Reaction R07262.
Step 8: 1,4-Dihydroxy-2-naphthoate + all-trans-Polyprenyl diphosphate => Demethylmenaquinol. all-trans-Polyprenyl diphosphate + 1,4-Dihydroxy-2-naphthoate <=> Demethylmenaquinol + Diphosphate + CO2 (R10757, EC 2.5.1.74). Catalysed by 1,4-dihydroxy-2-naphthoate polyprenyltransferase: menA (FR932_11435), FR932_14995.
Step 9: Demethylmenaquinol => Menaquinol. Demethylmenaquinol + S-Adenosyl-L-methionine <=> Menaquinol + S-Adenosyl-L-homocysteine (R09736, EC 2.1.1.163). Catalysed by demethylmenaquinone methyltransferase / 2-methoxy-6-polyprenyl-1,4-benzoquinol methylase: ubiE.

## Pimeloyl-ACP biosynthesis, BioC-BioH pathway, malonyl-ACP => pimeloyl-ACP (module M00572, partly present)
Step 1: Malonyl-[acyl-carrier protein] => Malonyl-[acp] methyl ester. S-Adenosyl-L-methionine + Malonyl-[acyl-carrier protein] <=> S-Adenosyl-L-homocysteine + Malonyl-[acp] methyl ester (R09543, EC 2.1.1.197). Catalysed by malonyl-CoA O-methyltransferase: bioC (FR932_07765).
Step 2: Malonyl-[acp] methyl ester => 3-Ketoglutaryl-[acp] methyl ester. Malonyl-[acp] methyl ester + Malonyl-[acyl-carrier protein] <=> 3-Ketoglutaryl-[acp] methyl ester + CO2 + Acyl-carrier protein (R10115, EC 2.3.1.179, 2.3.1.41). Catalysed by 3-oxoacyl-[acyl-carrier-protein] synthase I: fabB (FR932_03325), FR932_03765; 3-oxoacyl-[acyl-carrier-protein] synthase II: FR932_03780, fabF (FR932_06320).
Step 3: 3-Ketoglutaryl-[acp] methyl ester => 3-Hydroxyglutaryl-[acp] methyl ester. 3-Ketoglutaryl-[acp] methyl ester + NADPH + H+ <=> 3-Hydroxyglutaryl-[acp] methyl ester + NADP+ (R10116, EC 1.1.1.100). Catalysed by 3-oxoacyl-[acyl-carrier protein] reductase: fabG (FR932_03775), fabG (FR932_06310), FR932_07410.
Step 4: 3-Hydroxyglutaryl-[acp] methyl ester => Enoylglutaryl-[acp] methyl ester. 3-Hydroxyglutaryl-[acp] methyl ester <=> Enoylglutaryl-[acp] methyl ester + H2O (R10117, EC 4.2.1.59). Catalysed by 3-hydroxyacyl-[acyl-carrier-protein] dehydratase: fabZ (FR932_20830).
Step 5: Enoylglutaryl-[acp] methyl ester => Glutaryl-[acp] methyl ester. Reaction R10118.
Step 6: Glutaryl-[acp] methyl ester => 3-Ketopimeloyl-[acp] methyl ester. Glutaryl-[acp] methyl ester + Malonyl-[acyl-carrier protein] <=> 3-Ketopimeloyl-[acp] methyl ester + CO2 + Acyl-carrier protein (R10119, EC 2.3.1.179, 2.3.1.41). Catalysed by 3-oxoacyl-[acyl-carrier-protein] synthase I: fabB, FR932_03765; 3-oxoacyl-[acyl-carrier-protein] synthase II: FR932_03780, fabF.
Step 7: 3-Ketopimeloyl-[acp] methyl ester => 3-Hydroxypimeloyl-[acp] methyl ester. 3-Ketopimeloyl-[acp] methyl ester + NADPH + H+ <=> 3-Hydroxypimeloyl-[acp] methyl ester + NADP+ (R10120, EC 1.1.1.100). Catalysed by 3-oxoacyl-[acyl-carrier protein] reductase: fabG, FR932_07410.
Step 8: 3-Hydroxypimeloyl-[acp] methyl ester => Enoylpimeloyl-[acp] methyl ester. 3-Hydroxypimeloyl-[acp] methyl ester <=> Enoylpimeloyl-[acp] methyl ester + H2O (R10121, EC 4.2.1.59). Catalysed by 3-hydroxyacyl-[acyl-carrier-protein] dehydratase: fabZ.
Step 9: Enoylpimeloyl-[acp] methyl ester => Pimeloyl-[acyl-carrier protein] methyl ester. Reaction R10122.
Step 10: Pimeloyl-[acyl-carrier protein] methyl ester => Pimeloyl-[acyl-carrier protein]. Pimeloyl-[acyl-carrier protein] methyl ester + H2O <=> Pimeloyl-[acyl-carrier protein] + Methanol (R09725, EC 3.1.1.85). Catalysed by pimeloyl-[acyl-carrier protein] methyl ester esterase: bioH (FR932_18760).

## Thiamine biosynthesis, prokaryotes, AIR (+ DXP/tyrosine) => TMP/TPP (module M00127, partly present)
Step 1: Sulfur-carrier protein => Adenylyl-[sulfur-carrier protein]. Reaction R07459.
Step 2: Adenylyl-[sulfur-carrier protein] => Thiocarboxy-[sulfur-carrier protein]. [Enzyme]-S-sulfanylcysteine + Adenylyl-[sulfur-carrier protein] + Reduced acceptor <=> AMP + Thiocarboxy-[sulfur-carrier protein] + [Enzyme]-cysteine + Acceptor (R07461, EC 2.8.1.4). Catalysed by tRNA uracil 4-sulfurtransferase: thiI (FR932_14630).
Step 3: New starting compound: L-Tyrosine => Iminoglycine. L-Tyrosine + S-Adenosyl-L-methionine + Reduced acceptor <=> Iminoglycine + 4-Cresol + 5'-Deoxyadenosine + L-Methionine + Acceptor (R10246, EC 4.1.99.19). Catalysed by 2-iminoacetate synthase: thiH (FR932_16520).
Step 4: 1-Deoxy-D-xylulose 5-phosphate + Iminoglycine + Thiocarboxy-[sulfur-carrier protein] => 2-[(2R,5Z)-2-Carboxy-4-methylthiazol-5(2H)-ylidene]ethyl phosphate. 1-Deoxy-D-xylulose 5-phosphate + Iminoglycine + Thiocarboxy-[sulfur-carrier protein] <=> 2-[(2R,5Z)-2-Carboxy-4-methylthiazol-5(2H)-ylidene]ethyl phosphate + Sulfur-carrier protein + 2 H2O (R10247, EC 2.8.1.10). Catalysed by thiazole synthase: FR932_16525.
Step 5: 2-[(2R,5Z)-2-Carboxy-4-methylthiazol-5(2H)-ylidene]ethyl phosphate => 2-(2-Carboxy-4-methylthiazol-5-yl)ethyl phosphate. Reaction R09977.
Step 6: New starting compound: Aminoimidazole ribotide => 4-Amino-2-methyl-5-(phosphooxymethyl)pyrimidine. Aminoimidazole ribotide + S-Adenosyl-L-methionine <=> 4-Amino-2-methyl-5-(phosphooxymethyl)pyrimidine + 5'-Deoxyadenosine + L-Methionine + Formate + CO (R03472, EC 4.1.99.17). Catalysed by phosphomethylpyrimidine synthase: thiC (FR932_16545).
Step 7: 4-Amino-2-methyl-5-(phosphooxymethyl)pyrimidine => 4-Amino-5-hydroxymethyl-2-methylpyrimidine diphosphate. ATP + 4-Amino-2-methyl-5-(phosphooxymethyl)pyrimidine <=> ADP + 4-Amino-5-hydroxymethyl-2-methylpyrimidine diphosphate (R04509, EC 2.7.4.7). Catalysed by hydroxymethylpyrimidine/phosphomethylpyrimidine kinase: thiD (FR932_04735); hydroxymethylpyrimidine kinase / phosphomethylpyrimidine kinase / thiamine-phosphate diphosphorylase: thiE (FR932_16540).
Step 8: 4-Amino-5-hydroxymethyl-2-methylpyrimidine diphosphate + 2-(2-Carboxy-4-methylthiazol-5-yl)ethyl phosphate => Thiamin monophosphate. 4-Amino-5-hydroxymethyl-2-methylpyrimidine diphosphate + 2-(2-Carboxy-4-methylthiazol-5-yl)ethyl phosphate <=> Thiamin monophosphate + Diphosphate + CO2 (R10712, EC 2.5.1.3). Catalysed by hydroxymethylpyrimidine kinase / phosphomethylpyrimidine kinase / thiamine-phosphate diphosphorylase: thiE.
Step 9: Thiamin monophosphate => Thiamin diphosphate. ATP + Thiamin monophosphate <=> ADP + Thiamin diphosphate (R00617, EC 2.7.4.16). Catalysed by thiamine-monophosphate kinase: thiL (FR932_00145).

## Siroheme biosynthesis, glutamyl-tRNA => siroheme (module M00846, partly present)
Step 1: L-Glutamyl-tRNA(Glu) => (S)-4-Amino-5-oxopentanoate. Reaction R04109 (hemA), as in step 2 of module M00121.
Step 2: (S)-4-Amino-5-oxopentanoate => 5-Aminolevulinate. Reaction R02272 (hemL), as in step 3 of module M00121.
Step 3: 5-Aminolevulinate => Porphobilinogen. Reaction R00036 (hemB), as in step 4 of module M00121.
Step 4: Porphobilinogen => Hydroxymethylbilane. Reaction R00084 (hemC), as in step 5 of module M00121.
Step 5: Hydroxymethylbilane => Uroporphyrinogen III. Reaction R03165 (FR932_17505), as in step 6 of module M00121.
Step 6: Uroporphyrinogen III => Precorrin 2. 2 S-Adenosyl-L-methionine + Uroporphyrinogen III <=> 2 S-Adenosyl-L-homocysteine + Precorrin 2 (R03194, EC 2.1.1.107). Catalysed by uroporphyrin-III C-methyltransferase: cobA (FR932_15880), cobA (FR932_19530); uroporphyrin-III C-methyltransferase: FR932_17510.
Step 7: Precorrin 2 => Sirohydrochlorin. Precorrin 2 + NAD+ <=> Sirohydrochlorin + NADH + H+ (R03947, EC 1.3.1.76). Catalysed by precorrin-2 dehydrogenase: FR932_20305.
Step 8: Sirohydrochlorin => Siroheme. Reaction R02864.

## De novo pyrimidine biosynthesis, glutamine (+ PRPP) => UMP (module M00051, partly present)
Step 1: L-Glutamine => Carbamoyl phosphate. 2 ATP + L-Glutamine + HCO3- + H2O <=> 2 ADP + Orthophosphate + L-Glutamate + Carbamoyl phosphate (R00575, EC 6.3.5.5). Catalysed by carbamoyl-phosphate synthase large subunit: carB (FR932_13790); carbamoyl-phosphate synthase small subunit: carA (FR932_13795).
Step 2: Carbamoyl phosphate => N-Carbamoyl-L-aspartate. Carbamoyl phosphate + L-Aspartate <=> Orthophosphate + N-Carbamoyl-L-aspartate (R01397, EC 2.1.3.2). Catalysed by aspartate carbamoyltransferase catalytic subunit: pyrB (FR932_16360).
Step 3: N-Carbamoyl-L-aspartate => (S)-Dihydroorotate. (S)-Dihydroorotate + H2O <=> N-Carbamoyl-L-aspartate (R01993, EC 3.5.2.3). Catalysed by dihydroorotase: pyrC (FR932_01450).
Step 4: (S)-Dihydroorotate => Orotate. (S)-Dihydroorotate + Quinone <=> Orotate + Hydroquinone (R01868, EC 1.3.5.2). Catalysed by dihydroorotate dehydrogenase: pyrD (FR932_06810).
Step 5: Orotate + 5-Phospho-alpha-D-ribose 1-diphosphate => Orotidine 5'-phosphate. Orotidine 5'-phosphate + Diphosphate <=> Orotate + 5-Phospho-alpha-D-ribose 1-diphosphate (R01870, EC 2.4.2.10). Catalysed by orotate phosphoribosyltransferase: pyrE (FR932_17005).
Step 6: Orotidine 5'-phosphate => UMP. Orotidine 5'-phosphate <=> UMP + CO2 (R00965, EC 4.1.1.23). Catalysed by orotidine-5'-phosphate decarboxylase: pyrF (FR932_04895).

## Further reactions
Cob(II)yrinate a,c diamide => Adenosyl cobyrinate a,c diamide. 2 ATP + 2 Cob(II)yrinate a,c diamide + [Reduced NADPH---hemoprotein reductase] <=> 2 Triphosphate + 2 Adenosyl cobyrinate a,c diamide + [Oxidized NADPH---hemoprotein reductase] (R12184, EC 2.5.1.17). Catalysed by cob(I)alamin adenosyltransferase: cobO (FR932_17110).
Adenosyl cobyrinate a,c diamide => Adenosyl cobyrinate hexaamide. Adenosyl cobyrinate a,c diamide + 4 L-Glutamine + 4 ATP + 4 H2O <=> Adenosyl cobyrinate hexaamide + 4 L-Glutamate + 4 Orthophosphate + 4 ADP (R05225, EC 6.3.5.10). Catalysed by adenosylcobyric acid synthase: FR932_01550.
Adenosyl cobyrinate hexaamide => Adenosyl cobinamide. ATP + Adenosyl cobyrinate hexaamide + (R)-1-Aminopropan-2-ol <=> ADP + Orthophosphate + Adenosyl cobinamide (R07302, EC 6.3.1.10). Catalysed by adenosylcobinamide-phosphate synthase: FR932_01010.
Adenosyl cobyrinate hexaamide => Adenosyl cobinamide phosphate. Adenosyl cobyrinate hexaamide + D-1-Aminopropan-2-ol O-phosphate + ATP <=> Adenosyl cobinamide phosphate + ADP + Orthophosphate (R06529, EC 6.3.1.10). Catalysed by adenosylcobinamide-phosphate synthase: FR932_01010.
Coproporphyrin III => Fe-coproporphyrin III. Fe-coproporphyrin III + 2 H+ <=> Coproporphyrin III + Fe2+ (R11329, EC 4.99.1.9). Catalysed by protoporphyrin/coproporphyrin ferrochelatase: FR932_04475.
3-Hydroxy-L-kynurenine => 3-Hydroxyanthranilate. 3-Hydroxy-L-kynurenine + H2O <=> 3-Hydroxyanthranilate + L-Alanine (R02668, EC 3.7.1.3). Catalysed by kynureninase: FR932_12990.
D-Glucose 1-phosphate => UDP-glucose. UTP + D-Glucose 1-phosphate <=> Diphosphate + UDP-glucose (R00289, EC 2.7.7.9). Catalysed by UTP--glucose-1-phosphate uridylyltransferase: galU (FR932_21220), galU (FR932_21340).
UDP-glucose => UDP-glucuronate. UDP-glucose + H2O + 2 NAD+ <=> UDP-glucuronate + 2 NADH + 2 H+ (R00286, EC 1.1.1.22). Catalysed by UDPglucose 6-dehydrogenase: FR932_21205, FR932_21330.
8-Amino-7-(carboxyamino)nonanoate => Dethiobiotin. 8-Amino-7-(carboxyamino)nonanoate + ATP <=> Dethiobiotin + ADP + Orthophosphate (R12934, EC 6.3.3.3). Catalysed by dethiobiotin synthetase: bioD.
Chorismate => 4-Amino-4-deoxychorismate. Chorismate + L-Glutamine <=> 4-Amino-4-deoxychorismate + L-Glutamate (R01716, EC 2.6.1.85). Catalysed by para-aminobenzoate synthetase component II: FR932_16105; para-aminobenzoate synthetase component I: pabB (FR932_01240).
4-Amino-4-deoxychorismate => 4-Aminobenzoate. 4-Amino-4-deoxychorismate <=> 4-Aminobenzoate + Pyruvate (R05553, EC 4.1.3.38). Catalysed by 4-amino-4-deoxychorismate lyase: pabC (FR932_01640).
Phylloquinone => Phylloquinol. Phylloquinone + NADH + H+ <=> Phylloquinol + NAD+ (R03816, EC 1.6.5.2). Catalysed by NAD(P)H dehydrogenase (quinone): FR932_14255.
Heme => Heme O. Heme + H2O + trans,trans-Farnesyl diphosphate <=> Heme O + Diphosphate (R07411, EC 2.5.1.141). Catalysed by heme o synthase: FR932_01430.
Heme O => Heme A. Heme O + H2O + 2 Acceptor <=> Heme A + 2 Reduced acceptor (R07412, EC 1.17.99.9). Catalysed by heme a synthase: FR932_01435.
GTP => 7,8-Dihydroneopterin 3'-triphosphate. GTP + H2O <=> 7,8-Dihydroneopterin 3'-triphosphate + Formate (R00424, EC 3.5.4.16). Catalysed by GTP cyclohydrolase IA: folE.
4-Methyl-5-(2-phosphooxyethyl)thiazole + 4-Amino-5-hydroxymethyl-2-methylpyrimidine diphosphate => Thiamin monophosphate. 4-Amino-5-hydroxymethyl-2-methylpyrimidine diphosphate + 4-Methyl-5-(2-phosphooxyethyl)thiazole <=> Diphosphate + Thiamin monophosphate (R03223, EC 2.5.1.3). Catalysed by hydroxymethylpyrimidine kinase / phosphomethylpyrimidine kinase / thiamine-phosphate diphosphorylase: thiE.
Menaquinone => Menaquinol. Menaquinone + H+ + NADH <=> Menaquinol + NAD+ (R02964, EC 1.6.5.2). Catalysed by NAD(P)H dehydrogenase (quinone): FR932_14255.
NAD+ => NADP+. ATP + NAD+ <=> ADP + NADP+ (R00104, EC 2.7.1.23). Catalysed by NAD+ kinase: nadK (FR932_00365).
Dihydrofolate <=> Folate. Dihydrofolate + NAD+ <=> Folate + NADH + H+ (R02235, EC 1.5.1.3). Catalysed by dihydrofolate reductase: folA.
Folate => Tetrahydrofolate. Tetrahydrofolate + 2 NAD+ <=> Folate + 2 NADH + 2 H+ (R00937, EC 1.5.1.3). Catalysed by dihydrofolate reductase: folA.
Tetrahydrofolate <=> THF-L-glutamate. ATP + Tetrahydrofolate + L-Glutamate <=> ADP + Orthophosphate + THF-L-glutamate (R00942, EC 6.3.2.17). Catalysed by dihydrofolate synthase / folylpolyglutamate synthase: folC.
Folate => Tetrahydrofolate. Tetrahydrofolate + 2 NADP+ <=> Folate + 2 NADPH + 2 H+ (R00940, EC 1.5.1.3). Catalysed by dihydrofolate reductase: folA.
Dihydrofolate <=> Folate. Dihydrofolate + NADP+ <=> Folate + NADPH + H+ (R02236, EC 1.5.1.3). Catalysed by dihydrofolate reductase: folA.
UDP-glucuronate <=> UDP-D-galacturonate (R01385, EC 5.1.3.6). Catalysed by UDP-glucuronate 4-epimerase: FR932_21210, FR932_21335.
Thiamine => 5-(2-Hydroxyethyl)-4-methylthiazole + 4-Amino-5-hydroxymethyl-2-methylpyrimidine. Thiamine + H2O <=> 4-Amino-5-hydroxymethyl-2-methylpyrimidine + 5-(2-Hydroxyethyl)-4-methylthiazole + H+ (R02133, EC 3.5.99.2). Catalysed by thiaminase (transcriptional activator TenA): tenA (FR932_04715).
4-Amino-5-hydroxymethyl-2-methylpyrimidine => 4-Amino-2-methyl-5-(phosphooxymethyl)pyrimidine. ATP + 4-Amino-5-hydroxymethyl-2-methylpyrimidine <=> ADP + 4-Amino-2-methyl-5-(phosphooxymethyl)pyrimidine (R03471, EC 2.7.1.49). Catalysed by hydroxymethylpyrimidine/phosphomethylpyrimidine kinase: thiD; hydroxymethylpyrimidine kinase / phosphomethylpyrimidine kinase / thiamine-phosphate diphosphorylase: thiE.
Enzyme N6-(dihydrolipoyl)lysine <=> Enzyme N6-(lipoyl)lysine. Enzyme N6-(dihydrolipoyl)lysine + NAD+ <=> Enzyme N6-(lipoyl)lysine + NADH + H+ (R07618, EC 1.8.1.4). Catalysed by dihydrolipoyl dehydrogenase: FR932_05400, FR932_11740, lpdA (FR932_19335).
Pyridoxal <=> Pyridoxal phosphate. ATP + Pyridoxal <=> ADP + Pyridoxal phosphate (R00174, EC 2.7.1.35). Catalysed by pyridoxine kinase: pdxY (FR932_18040).
L-Methionine => S-Adenosyl-L-methionine. Orthophosphate + Diphosphate + S-Adenosyl-L-methionine <=> ATP + L-Methionine + H2O (R00177, EC 2.5.1.6). Catalysed by S-adenosylmethionine synthetase: FR932_00695.
Cob(I)alamin => Cobamide coenzyme. ATP + Cob(I)alamin <=> Triphosphate + Cobamide coenzyme (R01492, EC 2.5.1.17). Catalysed by cob(I)alamin adenosyltransferase: cobO.
Pyridoxine <=> Pyridoxine phosphate. ATP + Pyridoxine <=> ADP + Pyridoxine phosphate (R01909, EC 2.7.1.35). Catalysed by pyridoxine kinase: pdxY.
3-(4-Hydroxyphenyl)pyruvate => Homogentisate. 3-(4-Hydroxyphenyl)pyruvate + Oxygen <=> Homogentisate + CO2 (R02521, EC 1.13.11.27). Catalysed by 4-hydroxyphenylpyruvate dioxygenase: hppD (FR932_17030).
L-Cysteine => [Enzyme]-S-sulfanylcysteine. [Enzyme]-cysteine + L-Cysteine <=> [Enzyme]-S-sulfanylcysteine + L-Alanine (R07460, EC 2.8.1.7). Catalysed by cysteine desulfurase: FR932_14150.
7,8-Dihydrobiopterin => Tetrahydrobiopterin. Tetrahydrobiopterin + NADP+ <=> 7,8-Dihydrobiopterin + NADPH + H+ (R11765, EC 1.5.1.3). Catalysed by dihydrofolate reductase: folA.
THF-polyglutamate <=> THF-polyglutamate. ATP + THF-polyglutamate(n) + L-Glutamate <=> ADP + Orthophosphate + THF-polyglutamate(n+1) (R04241, EC 6.3.2.17). Catalysed by dihydrofolate synthase / folylpolyglutamate synthase: folC.

## Modules complete in this genome
Riboflavin biosynthesis, plants and bacteria, GTP => riboflavin/FMN/FAD (M00125)
Tetrahydrofolate biosynthesis, GTP => THF (M00126)
Adenine ribonucleotide biosynthesis, IMP => ADP,ATP (M00049)
Pyrimidine ribonucleotide biosynthesis, UMP => UDP/UTP,CDP/CTP (M00052)
C1-unit interconversion, prokaryotes (M00140)
NAD biosynthesis, aspartate => quinolinate => NAD (M00115)
Ubiquinone biosynthesis, prokaryotes, chorismate (+ polyprenyl-PP) => ubiquinol (M00117)
Glutathione biosynthesis, glutamate => glutathione (M00118)
Pantothenate biosynthesis, valine/L-aspartate => pantothenate (M00119)
Coenzyme A biosynthesis, pantothenate => CoA (M00120)
Heme biosynthesis, plants and bacteria, glutamate => heme (M00121)
Biotin biosynthesis, pimeloyl-ACP/CoA => biotin (M00123)
Pyridoxal phosphate biosynthesis, erythrose-4P => pyridoxal-P (M00124)
Lipoic acid biosynthesis, plants and bacteria, octanoyl-ACP => dihydrolipoyl-E2/H (M00881)
Molybdenum cofactor biosynthesis, GTP => molybdenum cofactor (M00880)
